Transport, Vacuolar in Legionella pneumophila subsp. pneumophila str. Philadelphia 1
Subsystem of KBase model GCF_000008485.1, a genome-scale metabolic model of Legionella pneumophila subsp. pneumophila str. Philadelphia 1. It holds 3 reactions and 2 genes.
The model file names no subsystems; reactions are grouped by the subsystem or pathway that their identifiers have in BiGG, VMH, KEGG or MetaCyc, so a group may be only a fragment of its pathway.

1. H2Ot5 (rxn05319_c0)
   H2O [cytosol] => H2O [extracellular space]

2. GLUt2 (rxn05297_c0)
   L-Glutamate [extracellular space] + H+ [extracellular space] <=> L-Glutamate [cytosol] + H+ [cytosol]
   Genes: lpg0886

3. L-lysine transport out via proton antiport reversible (rxn05305_c0)
   L-Lysine [cytosol] + H+ [extracellular space] <=> L-Lysine [extracellular space] + H+ [cytosol]
   Genes: lpg2901